One subsystem of Pantoea.dispersa_19_model (LanCong07/maize), a genome-scale metabolic model of Pantoea dispersa: 14 reactions and 1 gene.
The model file names no subsystems; reactions are grouped by the subsystem or pathway that their identifiers have in BiGG, VMH, KEGG or MetaCyc, so a group may be only a fragment of its pathway.

1. GDP diphosphokinase, EC 2.7.6.5
   ATP + GDP => AMP + H+ + Guanosine 3',5'-bis(diphosphate)  (cytosol)
   Genes: bin3_fa_1
   Rhea 28098, 28099; MetaNetX MNXR100088

2. Guanosine-3',5'-bis(diphosphate) 3'-diphosphatase, EC 3.1.7.2
   H2O + Guanosine 3',5'-bis(diphosphate) => GDP + Diphosphate  (cytosol)
   Genes: bin3_fa_1
   Rhea 14253, 14254; KEGG R00336; MetaNetX MNXR103109

3. Glutathione oxidoreductase, EC 1.8.1.7
   Oxidized glutathione + H+ + NADPH <=> 2 Reduced glutathione + NADP+  (cytosol)
   Rhea 11740, 11741; KEGG R00115; MetaNetX MNXR100098

4. Isopentenyl-diphosphate D-isomerase, EC 5.3.3.2
   Isopentenyl diphosphate <=> Dimethylallyl diphosphate  (cytosol)
   Rhea 23284, 23285; KEGG R01123; MetaNetX MNXR100796

5. Dimethylallyltranstransferase, EC 2.5.1.1
   Dimethylallyl diphosphate + Isopentenyl diphosphate => Geranyl diphosphate + Diphosphate  (cytosol)
   Rhea 22408, 22409; KEGG R01658; MetaNetX MNXR97512

6. Geranyltranstransferase, EC 2.5.1.10
   Geranyl diphosphate + Isopentenyl diphosphate => Farnesyl diphosphate + Diphosphate  (cytosol)
   Rhea 19361, 19362; KEGG R02003; MetaNetX MNXR99634

7. Octaprenyl pyrophosphate synthase, EC 2.5.1.90
   Farnesyl diphosphate + 5 Isopentenyl diphosphate => All-trans-Octaprenyl diphosphate + 5 Diphosphate  (cytosol)
   Rhea 27798, 27799; KEGG R09248; MetaNetX MNXR102153

8. Naphthoate synthase, EC 4.1.3.36
   O-Succinylbenzoyl-CoA => CoA + 1,4-Dihydroxy-2-naphthoate  (cytosol)
   Rhea 15525, 15526; KEGG R04150; MetaNetX MNXR102012

9. PDBL_4
   Dihydroxyacetone phosphate + L-Glutamine + Alpha-D-Ribose 5-phosphate => L-Glutamate + 3 H2O + H+ + Phosphate + Pyridoxal 5'-phosphate  (cytosol)

10. Pyridoxal 5-phosphate synthase, EC 4.3.3.6
   Glyceraldehyde 3-phosphate + L-Glutamine + D-Ribulose 5-phosphate <=> L-Glutamate + 3 H2O + H+ + Phosphate + Pyridoxal 5'-phosphate  (cytosol)
   KEGG R07456; MetaNetX MNXR103369

11. Riboflavin kinase, EC 2.7.1.26
   ATP + Riboflavin C17H20N4O6 => ADP + FMN C17H19N4O9P + H+  (cytosol)
   Rhea 14357, 14358; KEGG R00549; MetaNetX MNXR103429

12. FMN adenylyltransferase, EC 2.7.7.2
   ATP + FMN C17H19N4O9P + H+ => FAD + Diphosphate  (cytosol)
   Rhea 17237, 17238; KEGG R00161; MetaNetX MNXR95501

13. FMN reductase, EC 1.5.1.-, 1.5.1.36, 1.5.1.39, 1.5.1.41, 1.5.1.42
   FMN C17H19N4O9P + H+ + NADH => Reduced FMN + NAD+  (cytosol)
   Rhea 21620, 21621; KEGG R05705; MetaNetX MNXR99607

14. Acidphosphatase, EC 3.1.3.2
   2 H2O + Thiamine diphosphate => H+ + 2 Phosphate + Thiamin  (cytosol)
   MetaNetX MNXR138860

Subsystem: Cofactor and Prosthetic Group Biosynthesis